One subsystem of AGORA2 Streptococcus agalactiae GB00984, a genome-scale metabolic model of Streptococcus agalactiae GB00984, version 2.01: 120 reactions and 9 genes.

reaction | equation | compartment | EC | gene rule | PMID
10-methyl-undecanoyl-ACPmalonyl-[acyl-carrier-protein] C-acyltransferase (decarboxylating) | 10-methyl-undecanoyl-ACP + H+ + Malonyl-[acyl-carrier protein] → 12-methyl-3-oxo-tridecanoyl-ACP + acyl carrier protein + CO2 | cytosol | 2.3.1.41 | (SAG0375_RS118200 or SAG0375_RS113630) and SAG0375_RS118225 | -
12-methyl-3-oxo-tridecanoyl-ACPNADP+ oxidoreductase | 12-methyl-3-oxo-tridecanoyl-ACP + H+ + NADPH ⇌ 12-methyl-3-hydroxy-tridecanoyl-ACP + NADP+ | cytosol | 1.1.1.100 | SAG0375_RS113665 or SAG0375_RS118205 | -
12-methyl-tridecanoyl-ACPmalonyl-[acyl-carrier-protein] C-acyltransferase (decarboxylating) | 12-methyl-tridecanoyl-ACP + H+ + Malonyl-[acyl-carrier protein] → 14-methyl-3-oxo-pentadecanoyl-ACP + acyl carrier protein + CO2 | cytosol | 2.3.1.41 | (SAG0375_RS118200 or SAG0375_RS113630) and SAG0375_RS118225 | -
14-methyl-3-oxo-pentadecanoyl-ACPNADP+ oxidoreductase | 14-methyl-3-oxo-pentadecanoyl-ACP + H+ + NADPH ⇌ 14-methyl-3-hydroxy-pentadecanoyl-ACP + NADP+ | cytosol | 1.1.1.100 | SAG0375_RS118205 or SAG0375_RS113665 | -
2-methylpropionyl-ACPmalonyl-[acyl-carrier-protein] C-acyltransferase (decarboxylating) | 2-methylpropionyl-ACP,isobutyryl-ACP + H+ + Malonyl-[acyl-carrier protein] → 4-methyl-3-oxo-pentanoyl-ACP + acyl carrier protein + CO2 | cytosol | 2.3.1.41 | (SAG0375_RS113630 or SAG0375_RS118200) and SAG0375_RS118225 | -
4-methyl-3-oxo-pentanoyl-ACPNADP+ oxidoreductase | 4-methyl-3-oxo-pentanoyl-ACP + H+ + NADPH ⇌ 4-methyl-3-hydroxy-pentanoyl-ACP + NADP+ | cytosol | 1.1.1.100 | SAG0375_RS118205 or SAG0375_RS113665 | -
3-methylbutanoyl-ACPmalonyl-[acyl-carrier-protein] C-acyltransferase (decarboxylating) | 3-methylbutanoyl-ACP,isovaleryl-ACP + H+ + Malonyl-[acyl-carrier protein] → 5-methyl-3-oxo-hexanoyl-ACP + acyl carrier protein + CO2 | cytosol | 2.3.1.41 | SAG0375_RS118225 and (SAG0375_RS113630 or SAG0375_RS118200) | -
5-methyl-3-oxo-hexanoyl-ACPNADP+ oxidoreductase | 5-methyl-3-oxo-hexanoyl-ACP + H+ + NADPH ⇌ 5-methyl-3-hydroxy-hexanoyl-ACP + NADP+ | cytosol | 1.1.1.100 | SAG0375_RS113665 or SAG0375_RS118205 | -
5-methyl-3-hydroxy-hexanoyl-ACP hydro-lyase | 5-methyl-3-hydroxy-hexanoyl-ACP → 5-methyl-trans-hex-2-enoyl-ACP + H2O | cytosol | 4.2.1.59 | - | -
5mthex2eACP[c][e]:nad[c]P+ oxidoreductase (A-specific) | 5-methyl-trans-hex-2-enoyl-ACP + H+ + NADPH → 5-methyl-hexanoyl-ACP + NADP+ | cytosol | 1.3.1.10 | - | -
5-methyl-hexanoyl-ACPmalonyl-[acyl-carrier-protein] C-acyltransferase (decarboxylating) | 5-methyl-hexanoyl-ACP + H+ + Malonyl-[acyl-carrier protein] → 7-methyl-3-oxo-octanoyl-ACP + acyl carrier protein + CO2 | cytosol | 2.3.1.41 | SAG0375_RS118225 and (SAG0375_RS113630 or SAG0375_RS118200) | -
7-methyl-3-oxo-octanoyl-ACPNADP+ oxidoreductase | 7-methyl-3-oxo-octanoyl-ACP + H+ + NADPH ⇌ 7-methyl-3-hydroxy-octanoyl-ACP + NADP+ | cytosol | 1.1.1.100 | SAG0375_RS113665 or SAG0375_RS118205 | -
7-methyl-3-hydroxy-octanoyl-ACP hydro-lyase | 7-methyl-3-hydroxy-octanoyl-ACP → 7-methyl-trans-oct-2-enoyl-ACP + H2O | cytosol | 4.2.1.59 | - | -
7mtoct2eACP[c][e]:nad[c]P+ oxidoreductase (A-specific) | 7-methyl-trans-oct-2-enoyl-ACP + H+ + NADPH → 7-methyl-octanoyl-ACP + NADP+ | cytosol | 1.3.1.10 | - | -
7-methyl-octanoyl-ACPmalonyl-[acyl-carrier-protein] C-acyltransferase (decarboxylating) | 7-methyl-octanoyl-ACP + H+ + Malonyl-[acyl-carrier protein] → 9-methyl-3-oxo-decanoyl-ACP + acyl carrier protein + CO2 | cytosol | 2.3.1.41 | (SAG0375_RS113630 or SAG0375_RS118200) and SAG0375_RS118225 | -
9-methyl-3-oxo-decanoyl-ACPNADP+ oxidoreductase | 9-methyl-3-oxo-decanoyl-ACP + H+ + NADPH ⇌ 9-methyl-3-hydroxy-decanoyl-ACP + NADP+ | cytosol | 1.1.1.100 | SAG0375_RS118205 or SAG0375_RS113665 | -
9-methyl-3-hydroxy-decanoyl-ACP hydro-lyase | 9-methyl-3-hydroxy-decanoyl-ACP → 9-methyl-trans-dec-2-enoyl-ACP + H2O | cytosol | 4.2.1.59 | - | -
9-methyl-trans-dec-2-enoyl-ACPNAD+ oxidoreductase (A-specific) | 9-methyl-trans-dec-2-enoyl-ACP + H+ + NADH → 9-methyl-decanoyl-ACP + NAD+ | cytosol | 1.3.1.9 | - | -
9-methyl-decanoyl-ACPmalonyl-[acyl-carrier-protein] C-acyltransferase (decarboxylating) | 9-methyl-decanoyl-ACP + H+ + Malonyl-[acyl-carrier protein] → 11-methyl-3-oxo-dodecanoyl-ACP + acyl carrier protein + CO2 | cytosol | 2.3.1.41 | SAG0375_RS118225 and (SAG0375_RS113630 or SAG0375_RS118200) | -
11-methyl-3-oxo-dodecanoyl-ACPNADP+ oxidoreductase | 11-methyl-3-oxo-dodecanoyl-ACP + H+ + NADPH ⇌ 11-methyl-3-hydroxy-dodecanoyl-ACP + NADP+ | cytosol | 1.1.1.100 | SAG0375_RS118205 or SAG0375_RS113665 | -
11-methyl-3-hydroxy-dodecanoyl-ACP hydro-lyase | 11-methyl-3-hydroxy-dodecanoyl-ACP → 11-methyl-trans-dodec-2-enoyl-ACP + H2O | cytosol | 4.2.1.59 | - | -
11-methyl-trans-dodec-2-enoyl-ACPNAD+ oxidoreductase (A-specific) | 11-methyl-trans-dodec-2-enoyl-ACP + H+ + NADH → 11-methyl-dodecanoyl-ACP + NAD+ | cytosol | 1.3.1.9 | - | -
11-methyl-dodecanoyl-ACPmalonyl-[acyl-carrier-protein] C-acyltransferase (decarboxylating) | 11-methyl-dodecanoyl-ACP + H+ + Malonyl-[acyl-carrier protein] → 13-methyl-3-oxo-tetra-decanoyl-ACP + acyl carrier protein + CO2 | cytosol | 2.3.1.41 | (SAG0375_RS113630 or SAG0375_RS118200) and SAG0375_RS118225 | -
13-methyl-3-oxo-tetra-decanoyl-ACPNADP+ oxidoreductase | 13-methyl-3-oxo-tetra-decanoyl-ACP + H+ + NADPH ⇌ 13-methyl-3-hydroxy-tetra-decanoyl-ACP + NADP+ | cytosol | 1.1.1.100 | SAG0375_RS118205 or SAG0375_RS113665 | -
13-methyl-3-hydroxy-tetra-decanoyl-ACP hydro-lyase | 13-methyl-3-hydroxy-tetra-decanoyl-ACP → 13-methyl-trans-tetra-dec-2-enoyl-ACP + H2O | cytosol | 4.2.1.59 | - | -
13-methyl-trans-tetra-dec-2-enoyl-ACPNAD+ oxidoreductase (A-specific) | 13-methyl-trans-tetra-dec-2-enoyl-ACP + H+ + NADH → 13-methyl-tetra-decanoyl-ACP + NAD+ | cytosol | 1.3.1.9 | - | -
13-methyl-tetra-decanoyl-ACPmalonyl-[acyl-carrier-protein] C-acyltransferase (decarboxylating) | 13-methyl-tetra-decanoyl-ACP + H+ + Malonyl-[acyl-carrier protein] → 15-methyl-3-oxo-hexa-decanoyl-ACP + acyl carrier protein + CO2 | cytosol | 2.3.1.41 | SAG0375_RS118225 and (SAG0375_RS118200 or SAG0375_RS113630) | -
15-methyl-3-oxo-hexa-decanoyl-ACPNADP+ oxidoreductase | 15-methyl-3-oxo-hexa-decanoyl-ACP + H+ + NADPH ⇌ 15-methyl-3-hydroxy-hexa-decanoyl-ACP + NADP+ | cytosol | 1.1.1.100 | SAG0375_RS118205 or SAG0375_RS113665 | -
15-methyl-3-hydroxy-hexa-decanoyl-ACP hydro-lyase | 15-methyl-3-hydroxy-hexa-decanoyl-ACP → 15-methyl-trans-hexa-dec-2-enoyl-ACP + H2O | cytosol | 4.2.1.59 | - | -
15mtpalm2eACP[c][e]:nad[c]P+ oxidoreductase (A-specific) | 15-methyl-trans-hexa-dec-2-enoyl-ACP + H+ + NADPH → 15-methyl-hexa-decanoyl-ACP + NADP+ | cytosol | 1.3.1.10 | - | -
4-methyl-3-oxo-hexanoyl-ACPmalonyl-[acyl-carrier-protein] C-acyltransferase (decarboxylating) | 2-methylbutanoyl-ACP,2-methylbutyryl-ACP + H+ + Malonyl-[acyl-carrier protein] → 4-methyl-3-oxo-hexanoyl-ACP + acyl carrier protein + CO2 | cytosol | 2.3.1.41 | SAG0375_RS118225 and (SAG0375_RS113630 or SAG0375_RS118200) | -
4-methyl-3-oxo-hexanoyl-ACPNADP+ oxidoreductase | 4-methyl-3-oxo-hexanoyl-ACP + H+ + NADPH ⇌ 4-methyl-3-hydroxy-hexanoyl-ACP + NADP+ | cytosol | 1.1.1.100 | SAG0375_RS118205 or SAG0375_RS113665 | -
4-methyl-3-hydroxy-hexanoyl-ACP hydro-lyase | 4-methyl-3-hydroxy-hexanoyl-ACP → 4-methyl-trans-hex-2-enoyl-ACP + H2O | cytosol | 4.2.1.59 | - | -
4mthex2eACP[c][e]:nad[c]P+ oxidoreductase (A-specific) | 4-methyl-trans-hex-2-enoyl-ACP + H+ + NADPH → 4-methyl-hexanoyl-ACP + NADP+ | cytosol | 1.3.1.10 | - | -
4-methyl-hexanoyl-ACPmalonyl-[acyl-carrier-protein] C-acyltransferase (decarboxylating) | 4-methyl-hexanoyl-ACP + H+ + Malonyl-[acyl-carrier protein] → 6-methyl-3-oxo-octanoyl-ACP + acyl carrier protein + CO2 | cytosol | 2.3.1.41 | (SAG0375_RS118200 or SAG0375_RS113630) and SAG0375_RS118225 | -
6-methyl-3-oxo-octanoyl-ACPNADP+ oxidoreductase | 6-methyl-3-oxo-octanoyl-ACP + H+ + NADPH ⇌ 6-methyl-3-hydroxy-octanoyl-ACP + NADP+ | cytosol | 1.1.1.100 | SAG0375_RS113665 or SAG0375_RS118205 | -
6-methyl-3-hydroxy-octanoyl-ACP hydro-lyase | 6-methyl-3-hydroxy-octanoyl-ACP → 6-methyl-trans-oct-2-enoyl-ACP + H2O | cytosol | 4.2.1.59 | - | -
6-methyl-trans-oct-2-enoyl-ACPNAD+ oxidoreductase (A-specific) | 6-methyl-trans-oct-2-enoyl-ACP + H+ + NADH → 6-methyl-octanoyl-ACP + NAD+ | cytosol | 1.3.1.9 | - | -
6-methyl-octanoyl-ACPmalonyl-[acyl-carrier-protein] C-acyltransferase (decarboxylating) | 6-methyl-octanoyl-ACP + H+ + Malonyl-[acyl-carrier protein] → 8-methyl-3-oxo-decanoyl-ACP + acyl carrier protein + CO2 | cytosol | 2.3.1.41 | (SAG0375_RS113630 or SAG0375_RS118200) and SAG0375_RS118225 | -
8-methyl-3-oxo-decanoyl-ACPNADP+ oxidoreductase | 8-methyl-3-oxo-decanoyl-ACP + H+ + NADPH ⇌ 8-methyl-3-hydroxy-decanoyl-ACP + NADP+ | cytosol | 1.1.1.100 | SAG0375_RS113665 or SAG0375_RS118205 | -
8-methyl-3-hydroxy-decanoyl-ACP hydro-lyase | 8-methyl-3-hydroxy-decanoyl-ACP → 8-methyl-trans-dec-2-enoyl-ACP + H2O | cytosol | 4.2.1.59 | - | -
8-methyl-trans-dec-2-enoyl-ACPNAD+ oxidoreductase (A-specific) | 8-methyl-trans-dec-2-enoyl-ACP + H+ + NADH → 8-methyl-decanoyl-ACP + NAD+ | cytosol | 1.3.1.9 | - | -
8-methyl-decanoyl-ACPmalonyl-[acyl-carrier-protein] C-acyltransferase (decarboxylating) | 8-methyl-decanoyl-ACP + H+ + Malonyl-[acyl-carrier protein] → 10-methyl-3-oxo-dodecanoyl-ACP + acyl carrier protein + CO2 | cytosol | 2.3.1.41 | SAG0375_RS118225 and (SAG0375_RS113630 or SAG0375_RS118200) | -
10-methyl-3-oxo-dodecanoyl-ACPNADP+ oxidoreductase | 10-methyl-3-oxo-dodecanoyl-ACP + H+ + NADPH ⇌ 10-methyl-3-hydroxy-dodecanoyl-ACP + NADP+ | cytosol | 1.1.1.100 | SAG0375_RS118205 or SAG0375_RS113665 | -
10-methyl-3-hydroxy-dodecanoyl-ACP hydro-lyase | 10-methyl-3-hydroxy-dodecanoyl-ACP → 10-methyl-trans-dodec-2-enoyl-ACP + H2O | cytosol | 4.2.1.59 | - | -
10mtddec2eACP[c][e]:nad[c]P+ oxidoreductase (A-specific) | 10-methyl-trans-dodec-2-enoyl-ACP + H+ + NADPH → 10-methyl-dodecanoyl-ACP + NADP+ | cytosol | 1.3.1.10 | - | -
10-methyl-dodecanoyl-ACPmalonyl-[acyl-carrier-protein] C-acyltransferase (decarboxylating) | 10-methyl-dodecanoyl-ACP + H+ + Malonyl-[acyl-carrier protein] → 12-methyl-3-oxo-tetra-decanoyl-ACP + acyl carrier protein + CO2 | cytosol | 2.3.1.41 | SAG0375_RS118225 and (SAG0375_RS113630 or SAG0375_RS118200) | -
12-methyl-3-oxo-tetra-decanoyl-ACPNADP+ oxidoreductase | 12-methyl-3-oxo-tetra-decanoyl-ACP + H+ + NADPH ⇌ 12-methyl-3-hydroxy-tetra-decanoyl-ACP + NADP+ | cytosol | 1.1.1.100 | SAG0375_RS113665 or SAG0375_RS118205 | -
12-methyl-3-hydroxy-tetra-decanoyl-ACP hydro-lyase | 12-methyl-3-hydroxy-tetra-decanoyl-ACP → 12-methyl-trans-tetra-dec-2-enoyl-ACP + H2O | cytosol | 4.2.1.59 | - | -
12-methyl-trans-tetra-dec-2-enoyl-ACPNAD+ oxidoreductase (A-specific) | 12-methyl-trans-tetra-dec-2-enoyl-ACP + H+ + NADH → 12-methyl-tetra-decanoyl-ACP + NAD+ | cytosol | 1.3.1.9 | - | -
12-methyl-tetra-decanoyl-ACPmalonyl-[acyl-carrier-protein] C-acyltransferase (decarboxylating) | 12-methyl-tetra-decanoyl-ACP + H+ + Malonyl-[acyl-carrier protein] → 14-methyl-3-oxo-hexa-decanoyl-ACP + acyl carrier protein + CO2 | cytosol | 2.3.1.41 | SAG0375_RS118225 and (SAG0375_RS118200 or SAG0375_RS113630) | -
14-methyl-3-oxo-hexa-decanoyl-ACPNADP+ oxidoreductase | 14-methyl-3-oxo-hexa-decanoyl-ACP + H+ + NADPH ⇌ 14-methyl-3-hydroxy-hexa-decanoyl-ACP + NADP+ | cytosol | 1.1.1.100 | SAG0375_RS113665 or SAG0375_RS118205 | -
14-methyl-3-hydroxy-hexa-decanoyl-ACP hydro-lyase | 14-methyl-3-hydroxy-hexa-decanoyl-ACP → 14-methyl-trans-hexa-dec-2-enoyl-ACP + H2O | cytosol | 4.2.1.59 | - | -
14mtpalm2eACP[c][e]:nad[c]P+ oxidoreductase (A-specific) | 14-methyl-trans-hexa-dec-2-enoyl-ACP + H+ + NADPH → 14-methyl-hexa-decanoyl-ACP + NADP+ | cytosol | 1.3.1.10 | - | -
4-methyl-pentanoyl-ACPmalonyl-[acyl-carrier-protein] C-acyltransferase (decarboxylating) | 4-methyl-pentanoyl-ACP + H+ + Malonyl-[acyl-carrier protein] → 6-methyl-3-oxo-heptanoyl-ACP + acyl carrier protein + CO2 | cytosol | 2.3.1.41 | SAG0375_RS118225 and (SAG0375_RS113630 or SAG0375_RS118200) | -
6-methyl-3-oxo-heptanoyl-ACPNADP+ oxidoreductase | 6-methyl-3-oxo-heptanoyl-ACP + H+ + NADPH ⇌ 6-methyl-3-hydroxy-heptanoyl-ACP + NADP+ | cytosol | 1.1.1.100 | SAG0375_RS118205 or SAG0375_RS113665 | -
6-methyl-heptanoyl-ACPmalonyl-[acyl-carrier-protein] C-acyltransferase (decarboxylating) | 6-methyl-heptanoyl-ACP + H+ + Malonyl-[acyl-carrier protein] → 8-methyl-3-oxo-nonanoyl-ACP + acyl carrier protein + CO2 | cytosol | 2.3.1.41 | (SAG0375_RS113630 or SAG0375_RS118200) and SAG0375_RS118225 | -
8-methyl-3-oxo-nonanoyl-ACPNADP+ oxidoreductase | 8-methyl-3-oxo-nonanoyl-ACP + H+ + NADPH ⇌ 8-methyl-3-hydroxy-nonanoyl-ACP + NADP+ | cytosol | 1.1.1.100 | SAG0375_RS113665 or SAG0375_RS118205 | -
8-methyl-nonanoyl-ACPmalonyl-[acyl-carrier-protein] C-acyltransferase (decarboxylating) | 8-methyl-nonanoyl-ACP + H+ + Malonyl-[acyl-carrier protein] → 10-methyl-3-oxo-undecanoyl-ACP + acyl carrier protein + CO2 | cytosol | 2.3.1.41 | SAG0375_RS118225 and (SAG0375_RS118200 or SAG0375_RS113630) | -
10-methyl-3-oxo-undecanoyl-ACPNADP+ oxidoreductase | 10-methyl-3-oxo-undecanoyl-ACP + H+ + NADPH ⇌ 10-methyl-3-hydroxy-undecanoyl-ACP + NADP+ | cytosol | 1.1.1.100 | SAG0375_RS113665 or SAG0375_RS118205 | -
3-hydroxyacyl-CoA dehydratase (3-hydroxyisobutyryl-CoA) | 2-Methylprop-2-enoyl-CoA + H2O → (S)-3-Hydroxyisobutyryl-CoA | cytosol | 4.2.1.17 | WP_000667365.1 | -
2-Methylprop-2-enoyl-CoA (2-Methylbut-2-enoyl-CoA) | 2-methylcrotonoyl-CoA(4-) + H2O ⇌ (2S,3S)-3-hydroxy-2-methylbutanoyl-CoA(4-) | cytosol | 4.2.1.17 | WP_000667365.1 | -
3-hydroxyacyl-CoA dehydrogenase (2-Methylacetoacetyl-CoA) | (2S,3S)-3-hydroxy-2-methylbutanoyl-CoA(4-) + NAD+ ⇌ 2-methylacetoacetyl-CoA(4-) + H+ + NADH | cytosol | 1.1.1.35 | (unknown gene and SAG0375_RS113870) or SAG0375_RS113870 | -
Fatty-Acid- Coenzyme A Ligase (Tetradecanoate) | ATP + CoA + tetradecanoate (n-C14:0) → AMP + Diphosphate + Tetradecanoyl-CoA (n-C14:0CoA) | cytosol | 6.2.1.3 | WP_000894048.1 or SAG0375_RS115195 | -
C160 Fatty Acid Activation | ATP + CoA + Hexadecanoate (n-C16:0) → AMP + Palmitoyl-CoA (n-C16:0CoA) + Diphosphate | cytosol | 6.2.1.3 | SAG0375_RS115195 or WP_000894048.1 | -
Fatty-Acid- Coenzyme A Ligase (Hexadecenoate) | ATP + CoA + Hexadecenoate (n-C16:1) ⇌ AMP + Hexadecenoyl-CoA (n-C16:1CoA) + Diphosphate | cytosol | - | WP_000894048.1 or SAG0375_RS115195 | -
C180 Fatty Acid Activation | ATP + CoA + octadecanoate (n-C18:0) → AMP + Diphosphate + Stearoyl-CoA (n-C18:0CoA) | cytosol | 6.2.1.3 | SAG0375_RS115195 or WP_000894048.1 | -
C181 Fatty Acid Activation | ATP + CoA + octadecenoate (n-C18:1) → AMP + Octadecenoyl-CoA (n-C18:1CoA) + Diphosphate | cytosol | 6.2.1.3 | WP_000894048.1 or SAG0375_RS115195 | -
fatty-acid--CoA ligase (ANTEISO15) | ATP + CoA + Fatty acid (Anteiso-C15:0) ⇌ fa4coa,Anteiso-C15:0 CoA Anteisopentadecanoyl-CoA + AMP + Diphosphate | cytosol | 6.2.1.3 | SAG0375_RS115195 or WP_000894048.1 | -
fatty-acid--CoA ligase (ANTEISO17) | ATP + CoA + Fatty acid (Anteiso-C17:0) ⇌ fa12coa,Anteiso-C17:0 CoA Anteisoheptadecanoyl-CoA + AMP + Diphosphate | cytosol | 6.2.1.3 | WP_000894048.1 or SAG0375_RS115195 | -
fatty-acid--CoA ligase (ISO14) | ATP + CoA + Fatty acid (Iso-C14:0) ⇌ AMP + fa1coa,Iso-C14:0 CoA Isotetradecanoyl-CoA + Diphosphate | cytosol | 6.2.1.3 | SAG0375_RS115195 or WP_000894048.1 | -
fatty-acid--CoA ligase (ISO15) | ATP + CoA + Fatty acid (Iso-C15:0) ⇌ AMP + fa3coa,Iso-C15:0 CoA Isopentadecanoyl-CoA + Diphosphate | cytosol | 6.2.1.3 | SAG0375_RS115195 or WP_000894048.1 | -
fatty-acid--CoA ligase (ISO16) | ATP + CoA + Fatty acid (iso-C16:0) ⇌ AMP + fa6coa,Iso-C16:0 CoA Isohexadecanoyl-CoA + Diphosphate | cytosol | 6.2.1.3 | SAG0375_RS115195 or WP_000894048.1 | -
fatty-acid--CoA ligase (ISO17) | ATP + CoA + Fatty acid (Iso-C17:0) ⇌ AMP + fa11coa, Iso-C17:0 CoA Isoheptadecanoyl-CoA + Diphosphate | cytosol | 6.2.1.3 | SAG0375_RS115195 or WP_000894048.1 | -
3-hydroxyacyl-CoA dehydrogenase (acetoacetyl-CoA) | Acetoacetyl-CoA + H+ + NADH ⇌ (S)-3-hydroxybutanoyl-CoA(4-) + NAD+ | cytosol | 1.1.1.35 | (SAG0375_RS113870 and unknown gene) or SAG0375_RS113870 | -
3-hydroxyacyl-CoA dehydratase (3-hydroxybutanoyl-CoA) | (S)-3-hydroxybutanoyl-CoA(4-) ⇌ crotonoyl-CoA(4-) + H2O | cytosol | 4.2.1.17 | WP_000667365.1 | -
3-hydroxyacyl-CoA dehydrogenase (3-oxohexanoyl-CoA) | 3-Oxohexanoyl-CoA + H+ + NADH ⇌ (S)-3-Hydroxyhexanoyl-CoA + NAD+ | cytosol | 1.1.1.35 | (unknown gene and SAG0375_RS113870) or SAG0375_RS113870 | -
3-hydroxyacyl-CoA dehydrogenase (3-oxooctanoyl-CoA) | 3-Oxooctanoyl-CoA + H+ + NADH ⇌ (S)-3-Hydroxyoctanoyl-CoA + NAD+ | cytosol | 1.1.1.35 | (unknown gene and SAG0375_RS113870) or SAG0375_RS113870 | -
3-hydroxyacyl-CoA dehydratase (3-hydroxyoctanoyl-CoA) | (S)-3-Hydroxyoctanoyl-CoA ⇌ H2O + trans-Oct-2-enoyl-CoA | cytosol | 4.2.1.17 | WP_000667365.1 | -
3-hydroxyacyl-CoA dehydrogenase (3-oxodecanoyl-CoA) | 3-Oxodecanoyl-CoA + H+ + NADH ⇌ (S)-3-Hydroxydecanoyl-CoA + NAD+ | cytosol | 1.1.1.35 | (unknown gene and SAG0375_RS113870) or SAG0375_RS113870 | -
3-hydroxyacyl-CoA dehydratase (3-hydroxydecanoyl-CoA) | (S)-3-Hydroxydecanoyl-CoA ⇌ trans-Dec-2-enoyl-CoA + H2O | cytosol | 4.2.1.17 | WP_000667365.1 | -
3-hydroxyacyl-CoA dehydrogenase (3-oxododecanoyl-CoA) | 3-Oxododecanoyl-CoA + H+ + NADH ⇌ (S)-3-Hydroxydodecanoyl-CoA + NAD+ | cytosol | 1.1.1.35 | (unknown gene and SAG0375_RS113870) or SAG0375_RS113870 | -
3-hydroxyacyl-CoA dehydratase (3-hydroxydodecanoyl-CoA) | (S)-3-Hydroxydodecanoyl-CoA ⇌ trans-Dodec-2-enoyl-CoA + H2O | cytosol | 4.2.1.17 | WP_000667365.1 | -
3-hydroxyacyl-CoA dehydrogenase (3-oxotetradecanoyl-CoA) | 3-Oxotetradecanoyl-CoA + H+ + NADH ⇌ (S)-3-Hydroxytetradecanoyl-CoA + NAD+ | cytosol | 1.1.1.35 | (unknown gene and SAG0375_RS113870) or SAG0375_RS113870 | -
3-hydroxyacyl-CoA dehydratase (3-hydroxytetradecanoyl-CoA) | (S)-3-Hydroxytetradecanoyl-CoA ⇌ H2O + trans-Tetradec-2-enoyl-CoA | cytosol | 4.2.1.17 | WP_000667365.1 | -
3-hydroxyacyl-CoA dehydrogenase (3-oxohexadecanoyl-CoA) | 3-oxopalmitoyl-CoA(4-) + H+ + NADH ⇌ (S)-3-Hydroxyhexadecanoyl-CoA + NAD+ | cytosol | 1.1.1.35 | (SAG0375_RS113870 and unknown gene) or SAG0375_RS113870 | -
3-hydroxyacyl-CoA dehydratase (3-hydroxyhexadecanoyl-CoA) | (S)-3-Hydroxyhexadecanoyl-CoA ⇌ H2O + trans-Hexadec-2-enoyl-CoA | cytosol | 4.2.1.17 | WP_000667365.1 | -
3-hydroxyadipyl-CoA dehydrogenase (NADH) | (3S)-3-Hydroxyadipyl-CoA + NAD+ → H+ + NADH + 3-Oxoadipyl-CoA | cytosol | 1.1.1.35 | (SAG0375_RS113870 and unknown gene) or SAG0375_RS113870 | -
beta-ketoacyl-ACP synthase | Acetyl-ACP + H+ + Malonyl-[acyl-carrier protein] → acyl carrier protein + Acetoacetyl-ACP + CO2 | cytosol | 2.3.1.41 | SAG0375_RS118225 and (SAG0375_RS118200 or SAG0375_RS113630) | -
3-oxoacyl-[acyl-carrier-protein] reductase (n-C4:0) | Acetoacetyl-ACP + H+ + NADPH ⇌ (3R)-3-Hydroxyacyl-[acyl-carrier protein] + NADP+ | cytosol | 1.1.1.100 | SAG0375_RS118205 or SAG0375_RS113665 | -
3-hydroxyacyl-[acyl-carrier-protein] dehydratase (n-C4:0) | (3R)-3-Hydroxyacyl-[acyl-carrier protein] → But-2-enoyl-[acyl-carrier protein] + H2O | cytosol | 4.2.1.59 | - | -
enoyl-[acyl-carrier-protein] reductase (NADH) (n-C4:0) | But-2-enoyl-[acyl-carrier protein] + H+ + NADH → Butyryl-ACP (n-C4:0ACP) + NAD+ | cytosol | 1.3.1.9 | - | -
3-oxoacyl-[acyl-carrier-protein] synthase (n-C6:0) | Butyryl-ACP (n-C4:0ACP) + H+ + Malonyl-[acyl-carrier protein] → 3-Oxohexanoyl-[acyl-carrier protein] + acyl carrier protein + CO2 | cytosol | 2.3.1.41 | SAG0375_RS118225 and (SAG0375_RS118200 or SAG0375_RS113630) | -
3-oxoacyl-[acyl-carrier-protein] reductase (n-C6:0) | 3-Oxohexanoyl-[acyl-carrier protein] + H+ + NADPH ⇌ (R)-3-Hydroxyhexanoyl-[acyl-carrier protein] + NADP+ | cytosol | 1.1.1.100 | SAG0375_RS118205 or SAG0375_RS113665 | -
3-hydroxyacyl-[acyl-carrier-protein] dehydratase (n-C6:0) | (R)-3-Hydroxyhexanoyl-[acyl-carrier protein] → H2O + trans-Hex-2-enoyl-[acyl-carrier protein] | cytosol | 4.2.1.59 | - | -
enoyl-[acyl-carrier-protein] reductase (NADH) (n-C6:0) | H+ + NADH + trans-Hex-2-enoyl-[acyl-carrier protein] → Hexanoyl-ACP (n-C6:0ACP) + NAD+ | cytosol | 1.3.1.9 | - | -
3-oxoacyl-[acyl-carrier-protein] synthase (n-C8:0) | H+ + Hexanoyl-ACP (n-C6:0ACP) + Malonyl-[acyl-carrier protein] → 3-Oxooctanoyl-[acyl-carrier protein] + acyl carrier protein + CO2 | cytosol | 2.3.1.41 | SAG0375_RS118225 and (SAG0375_RS118200 or SAG0375_RS113630) | -
3-oxoacyl-[acyl-carrier-protein] reductase (n-C8:0) | 3-Oxooctanoyl-[acyl-carrier protein] + H+ + NADPH ⇌ (R)-3-Hydroxyoctanoyl-[acyl-carrier protein] + NADP+ | cytosol | 1.1.1.100 | SAG0375_RS113665 or SAG0375_RS118205 | -
3-hydroxyacyl-[acyl-carrier-protein] dehydratase (n-C8:0) | (R)-3-Hydroxyoctanoyl-[acyl-carrier protein] → H2O + trans-Oct-2-enoyl-[acyl-carrier protein] | cytosol | 4.2.1.59 | - | -
enoyl-[acyl-carrier-protein] reductase (NADH) (n-C8:0) | H+ + NADH + trans-Oct-2-enoyl-[acyl-carrier protein] → NAD+ + Octanoyl-ACP (n-C8:0ACP) | cytosol | 1.3.1.9 | - | -
3-oxoacyl-[acyl-carrier-protein] synthase (n-C10:0) | H+ + Malonyl-[acyl-carrier protein] + Octanoyl-ACP (n-C8:0ACP) → 3-Oxodecanoyl-[acyl-carrier protein] + acyl carrier protein + CO2 | cytosol | 2.3.1.41 | (SAG0375_RS113630 or SAG0375_RS118200) and SAG0375_RS118225 | -
3-oxoacyl-[acyl-carrier-protein] reductase (n-C10:0) | 3-Oxodecanoyl-[acyl-carrier protein] + H+ + NADPH ⇌ (R)-3-Hydroxydecanoyl-[acyl-carrier protein] + NADP+ | cytosol | 1.1.1.100 | SAG0375_RS113665 or SAG0375_RS118205 | -
3-hydroxyacyl-[acyl-carrier-protein] dehydratase (n-C10:0) | (R)-3-Hydroxydecanoyl-[acyl-carrier protein] → H2O + trans-Dec-2-enoyl-[acyl-carrier protein] | cytosol | 4.2.1.59 | - | -
enoyl-[acyl-carrier-protein] reductase (NADH) (n-C10:0) | H+ + NADH + trans-Dec-2-enoyl-[acyl-carrier protein] → Decanoyl-ACP (n-C10:0ACP) + NAD+ | cytosol | 1.3.1.9 | - | -
3-oxoacyl-[acyl-carrier-protein] synthase (n-C12:0) | Decanoyl-ACP (n-C10:0ACP) + H+ + Malonyl-[acyl-carrier protein] → 3-Oxododecanoyl-[acyl-carrier protein] + acyl carrier protein + CO2 | cytosol | 2.3.1.41 | SAG0375_RS118225 and (SAG0375_RS118200 or SAG0375_RS113630) | -
3-oxoacyl-[acyl-carrier-protein] reductase (n-C12:0) | 3-Oxododecanoyl-[acyl-carrier protein] + H+ + NADPH ⇌ (R)-3-Hydroxydodecanoyl-[acyl-carrier protein] + NADP+ | cytosol | 1.1.1.100 | SAG0375_RS118205 or SAG0375_RS113665 | -
3-hydroxyacyl-[acyl-carrier-protein] dehydratase (n-C12:0) | (R)-3-Hydroxydodecanoyl-[acyl-carrier protein] → H2O + trans-Dodec-2-enoyl-[acyl-carrier protein] | cytosol | 4.2.1.59 | - | -
enoyl-[acyl-carrier-protein] reductase (NADH) (n-C12:0) | H+ + NADH + trans-Dodec-2-enoyl-[acyl-carrier protein] → Dodecanoyl-ACP (n-C12:0ACP) + NAD+ | cytosol | 1.3.1.9 | - | -
3-oxoacyl-[acyl-carrier-protein] synthase (n-C14:0) | Dodecanoyl-ACP (n-C12:0ACP) + H+ + Malonyl-[acyl-carrier protein] → 3-Oxotetradecanoyl-[acyl-carrier protein] + acyl carrier protein + CO2 | cytosol | 2.3.1.41 | (SAG0375_RS118200 or SAG0375_RS113630) and SAG0375_RS118225 | -
3-oxoacyl-[acyl-carrier-protein] reductase (n-C14:0) | 3-Oxotetradecanoyl-[acyl-carrier protein] + H+ + NADPH ⇌ (R)-3-Hydroxytetradecanoyl-[acyl-carrier protein] + NADP+ | cytosol | 1.1.1.100 | SAG0375_RS113665 or SAG0375_RS118205 | -
3-hydroxyacyl-[acyl-carrier-protein] dehydratase (n-C14:0) | (R)-3-Hydroxytetradecanoyl-[acyl-carrier protein] → H2O + trans-Tetradec-2-enoyl-[acyl-carrier protein] | cytosol | 4.2.1.59 | - | -
enoyl-[acyl-carrier-protein] reductase (NADH) (n-C14:0) | H+ + NADH + trans-Tetradec-2-enoyl-[acyl-carrier protein] → Myristoyl-ACP (n-C14:0ACP) + NAD+ | cytosol | 1.3.1.9 | - | -
3-oxoacyl-[acyl-carrier-protein] synthase (n-C16:0) | H+ + Malonyl-[acyl-carrier protein] + Myristoyl-ACP (n-C14:0ACP) → 3-Oxohexadecanoyl-[acyl-carrier protein] + acyl carrier protein + CO2 | cytosol | 2.3.1.41 | SAG0375_RS118225 and (SAG0375_RS113630 or SAG0375_RS118200) | -
3-oxoacyl-[acyl-carrier-protein] reductase (n-C16:0) | 3-Oxohexadecanoyl-[acyl-carrier protein] + H+ + NADPH ⇌ R-3-hydroxypalmitoyl-[acyl-carrier protein] + NADP+ | cytosol | 1.1.1.100 | SAG0375_RS118205 or SAG0375_RS113665 | -
3-hydroxyacyl-[acyl-carrier-protein] dehydratase (n-C16:0) | R-3-hydroxypalmitoyl-[acyl-carrier protein] → H2O + trans-Hexadec-2-enoyl-[acyl-carrier protein] | cytosol | 4.2.1.59 | - | -
enoyl-[acyl-carrier-protein] reductase (NADH) (n-C16:0) | H+ + NADH + trans-Hexadec-2-enoyl-[acyl-carrier protein] → NAD+ + Palmitoyl-ACP (n-C16:0ACP) | cytosol | 1.3.1.9 | - | -
3-oxoacyl-[acyl-carrier-protein] synthase (n-C18:0) | H+ + Malonyl-[acyl-carrier protein] + Palmitoyl-ACP (n-C16:0ACP) → 3-Oxooctadecanoyl-[acyl-carrier protein] + acyl carrier protein + CO2 | cytosol | 2.3.1.41 | SAG0375_RS118225 and (SAG0375_RS118200 or SAG0375_RS113630) | -
3-oxoacyl-[acyl-carrier-protein] reductase (n-C18:0) | 3-Oxooctadecanoyl-[acyl-carrier protein] + H+ + NADPH ⇌ (R)-3-Hydroxyoctadecanoyl-[acyl-carrier protein] + NADP+ | cytosol | 1.1.1.100 | SAG0375_RS118205 or SAG0375_RS113665 | -
3-hydroxyacyl-[acyl-carrier-protein] dehydratase (n-C18:0) | (R)-3-Hydroxyoctadecanoyl-[acyl-carrier protein] → H2O + trans-octadec-2-enoyl-[acyl-carrier protein] | cytosol | 4.2.1.59 | - | -
enoyl-[acyl-carrier-protein] reductase (NADH) (n-C18:0) | H+ + NADH + trans-octadec-2-enoyl-[acyl-carrier protein] → NAD+ + Octadecanoyl-ACP (n-C18:0ACP) | cytosol | 1.3.1.9 | - | -

Genes: SAG0375_RS113665, SAG0375_RS118205, SAG0375_RS113630, SAG0375_RS118200, SAG0375_RS118225, WP_000667365.1, WP_000894048.1, SAG0375_RS115195, SAG0375_RS113870

Subsystem: Fatty acid synthesis